One subsystem of AGORA 1.03 Eggerthella sp. 1_3_56FAA, a genome-scale metabolic model of Eggerthella sp. 1_3_56FAA: 12 reactions and 15 genes.

- L-2-amino-3-oxobutanoic acid + proton → ammonioacetone + carbon dioxide in the cytosol. L-2-amino-3-oxobutanoate decarboxylation (spontaneous) (EC 1.1.1.381), no gene assigned.
- L-aspartate(1-) + ATP → 4-Phospho-L-aspartate + ADP in the cytosol. aspartate kinase, irreversible, encoded by 665943.3.peg.2286.
- L-Aspartate 4-semialdehyde + Nicotinamide adenine dinucleotide phosphate + hydrogenphosphate ⇌ 4-Phospho-L-aspartate + proton + Nicotinamide adenine dinucleotide phosphate - reduced in the cytosol. aspartate-semialdehyde dehydrogenase (EC 1.2.1.11), encoded by 665943.3.peg.2284.
- L-homoserine + Nicotinamide adenine dinucleotide ⇌ L-Aspartate 4-semialdehyde + proton + Nicotinamide adenine dinucleotide - reduced in the cytosol. homoserine dehydrogenase (NADH), encoded by 665943.3.peg.1591.
- L-homoserine + Nicotinamide adenine dinucleotide phosphate ⇌ L-Aspartate 4-semialdehyde + proton + Nicotinamide adenine dinucleotide phosphate - reduced in the cytosol. homoserine dehydrogenase (NADPH) (EC 1.1.1.3), encoded by 665943.3.peg.1591.
- ATP + L-homoserine → ADP + proton + O-phosphonato-L-homoserine(2-) in the cytosol. homoserine kinase (EC 2.7.1.39), encoded by 665943.3.peg.1401 or 665943.3.peg.155.
- Water + O-phosphonato-L-homoserine(2-) → hydrogenphosphate + L-threonine in the cytosol. Threonine Synthase (EC 4.2.3.1), encoded by 665943.3.peg.1883.
- L-threonine ⇌ acetaldehyde + Glycine in the cytosol. Threonine Aldolase, encoded by 665943.3.peg.1202.
- L-serine + 5,6,7,8-Tetrahydrofolate ⇌ Glycine + Water + 5,10-Methylenetetrahydrofolate in the cytosol. Glycine Hydroxymethyltransferase, Reversible (EC 2.1.2.1), encoded by 665943.3.peg.686.
- 3-Phospho-D-glycerate + Nicotinamide adenine dinucleotide ⇌ 3-phosphonatooxypyruvate(3-) + proton + Nicotinamide adenine dinucleotide - reduced in the cytosol. 3-Phospho-D-glycerateNAD+ 2-oxidoreductase, encoded by 665943.3.peg.2216 or 665943.3.peg.2289 or 665943.3.peg.52 or 665943.3.peg.819.
- 3-phosphonatooxypyruvate(3-) + L-glutamate(1-) → 2-Oxoglutarate + O-Phospho-L-serine in the cytosol. Phosphoserine Transaminase (EC 2.6.1.52), encoded by 665943.3.peg.306.
- Water + O-Phospho-L-serine → hydrogenphosphate + L-serine in the cytosol. Phosphoserine Phosphatase (L-Serine) (EC 3.1.3.3), encoded by 665943.3.peg.1808 or 665943.3.peg.379.

Subsystem: Glycine, serine, alanine, and threonine metabolism